A KEGG organism pathway
Organism: Listeria monocytogenes 08-5578 (serotype 1/2a) (Prokaryotes > Bacteria > Bacilli > Listeria)
Genes are placed on KEGG's reference pathway by orthology. The organism may not use every step.

Reactions:
  4-Methylcatechol => 2-Hydroxy-5-methyl-cis,cis-muconic semialdehyde. 4-Methylcatechol + Oxygen <=> 2-Hydroxy-5-methyl-cis,cis-muconic semialdehyde (R05295, EC 1.13.11.2). Catalysed by catechol 2,3-dioxygenase: LM5578_0721.
  2-Hydroxy-5-methyl-cis,cis-muconate <=> 2-Oxo-5-methyl-cis-muconate (R05389, EC 5.3.2.6). Catalysed by 4-oxalocrotonate tautomerase: LM5578_2759.
  2,3-Dihydroxytoluene => 2-Hydroxy-6-keto-2,4-heptadienoate. 2,3-Dihydroxytoluene + Oxygen <=> 2-Hydroxy-6-keto-2,4-heptadienoate (R04089, EC 1.13.11.2). Catalysed by catechol 2,3-dioxygenase: LM5578_0721.

The pathway described above: Xylene degradation - Listeria monocytogenes 08-5578 (serotype 1/2a)
KEGG pathway lmn00622
Class: Metabolism > Xenobiotics biodegradation and metabolism
